One subsystem of KBase model GCF_000511385.1, a genome-scale metabolic model of Phaeobacter gallaeciensis DSM 26640: 63 reactions and 56 genes.
The model file names no subsystems; reactions are grouped by the subsystem or pathway that their identifiers have in BiGG, VMH, KEGG or MetaCyc, so a group may be only a fragment of its pathway.

1. guanosine-3',5'-bis(diphosphate) 3'-diphosphohydrolase, EC 3.1.7.2
   H2O + Guanosine 3',5'-bis(diphosphate) -> PPi + GDP  (cytosol)
   Genes: GAL_RS01145
   KEGG R00336

2. (S)-ureidoglycolate amidohydrolase (decarboxylating), EC 3.5.1.116, 3.5.3.19
   H2O + 2 H+ + Ureidoglycolate -> CO2 + 2 NH3 + Glyoxalate  (cytosol)
   Genes: GAL_RS14460
   KEGG R00469

3. ATP:AMP phosphotransferase, EC 2.7.4.3
   ATP + AMP + H+ <-> 2 ADP  (cytosol)
   Genes: GAL_RS01580 and GAL_RS10300
   KEGG R00127

4. AMP phosphoribohydrolase, EC 3.2.2.4
   H2O + AMP <-> ribose-5-phosphate + Adenine  (cytosol)
   Genes: GAL_RS17075
   KEGG R00182

5. Adenine aminohydrolase, EC 3.5.4.2
   H2O + H+ + Adenine -> NH3 + HYXN  (cytosol)
   Genes: ade
   KEGG R01244

6. IMP:diphosphate phospho-D-ribosyltransferase, EC 2.4.2.8
   PRPP + HYXN -> PPi + H+ + IMP  (cytosol)
   Genes: hpt
   KEGG R01132

7. IMP:L-aspartate ligase (GDP-forming), EC 6.3.4.4
   GTP + L-Aspartate + IMP -> Phosphate + GDP + 2 H+ + Adenylosuccinate  (cytosol)
   Genes: GAL_RS04925
   KEGG R01135

8. N6-(1,2-dicarboxyethyl)AMP AMP-lyase (fumarate-forming), EC 4.3.2.2
   Adenylosuccinate <-> AMP + Fumarate  (cytosol)
   Genes: purB
   KEGG R01083

9. 1-(5'-Phosphoribosyl)-5-amino-4-(N-succinocarboxamide)-imidazole AMP-lyase, EC 4.3.2.2
   SAICAR <-> H+ + Fumarate + AICAR  (cytosol)
   Genes: purB
   KEGG R04559

10. 10-Formyltetrahydrofolate:5'-phosphoribosyl-5-amino-4-imidazolecarboxamide formyltransferase, EC 2.1.2.3
   10-Formyltetrahydrofolate + AICAR <-> Tetrahydrofolate + FAICAR  (cytosol)
   Genes: purH
   KEGG R04560

11. 10-Formyltetrahydrofolate:5'-phosphoribosylglycinamide formyltransferase, EC 2.1.2.2
   10-Formyltetrahydrofolate + GAR <-> H+ + Tetrahydrofolate + N-Formyl-GAR  (cytosol)
   Genes: purN
   KEGG R04325

12. 5'-Phosphoribosylformylglycinamide:L-glutamine amido-ligase (ADP-forming), EC 6.3.5.3
   H2O + ATP + L-Glutamine + N-Formyl-GAR -> ADP + Phosphate + L-Glutamate + H+ + 5'-Phosphoribosylformylglycinamidine  (cytosol)
   Genes: purS and purL and purQ
   KEGG R04463

13. 2-(Formamido)-N1-(5-phosphoribosyl)acetamidine cyclo-ligase (ADP-forming), EC 6.3.3.1
   ATP + 5'-Phosphoribosylformylglycinamidine <-> ADP + Phosphate + H+ + AIR  (cytosol)
   Genes: purM
   KEGG R04208

14. IMP 1,2-hydrolase (decyclizing), EC 2.1.2.3, 3.5.4.10
   H2O + IMP <-> FAICAR  (cytosol)
   Genes: purH
   KEGG R01127

15. Inosine 5'-monophosphate phosphohydrolase, EC 3.1.3.5, 3.1.3.99
   H2O + IMP -> Phosphate + Inosine  (cytosol)
   Genes: GAL_RS10680
   KEGG R01126

16. inosine:phosphate alpha-D-ribosyltransferase, EC 2.4.2.1, 2.4.2.15
   Phosphate + Inosine <-> HYXN + Ribose 1-phosphate  (cytosol)
   Genes: deoD
   KEGG R01863

17. hypoxanthine:NAD+ oxidoreductase, EC 1.17.1.4
   H2O + NAD + HYXN <-> NADH + H+ + XAN  (cytosol)
   Genes: (xdhB and GAL_RS08400) or (GAL_RS08410 and xdhA) or (GAL_RS08405 and xdhA)
   KEGG R01768

18. xanthine:NAD+ oxidoreductase, EC 1.1.1.204, 1.17.1.4
   H2O + NAD + XAN -> NADH + H+ + Urate  (cytosol)
   Genes: GAL_RS08400 and xdhA and GAL_RS08405 and GAL_RS08410 and xdhB
   KEGG R02103

19. Xanthosine ribohydrolase, EC 3.2.2.1, 3.2.2.8
   H2O + Xanthosine <-> D-Ribose + XAN  (cytosol)
   Genes: GAL_RS14685 and GAL_RS11410
   KEGG R02143

20. Adenosine ribohydrolase, EC 3.2.2.1, 3.2.2.7, 3.2.2.8
   H2O + Adenosine <-> D-Ribose + Adenine  (cytosol)
   Genes: GAL_RS14685 and GAL_RS11410
   KEGG R01245

21. Inosine ribohydrolase, EC 3.2.2.1, 3.2.2.2, 3.2.2.8
   H2O + Inosine <-> D-Ribose + HYXN  (cytosol)
   Genes: GAL_RS14685 and GAL_RS11410
   KEGG R01770

22. Guanosine ribohydrolase, EC 3.2.2.1, 3.2.2.8
   H2O + Guanosine <-> D-Ribose + Guanine  (cytosol)
   Genes: GAL_RS14685 and GAL_RS11410
   KEGG R01677

23. guanosine:phosphate alpha-D-ribosyltransferase, EC 2.4.2.1, 2.4.2.15
   Phosphate + Guanosine <-> Guanine + Ribose 1-phosphate  (cytosol)
   Genes: deoD
   KEGG R02147

24. GMP:diphosphate 5-phospho-alpha-D-ribosyltransferase, EC 2.4.2.22, 2.4.2.7, 2.4.2.8
   PRPP + Guanine -> PPi + H+ + GMP  (cytosol)
   Genes: hpt or gpt
   KEGG R01229

25. Guanosine 5'-monophosphate phosphohydrolase, EC 3.1.3.5
   H2O + GMP -> Phosphate + Guanosine  (cytosol)
   Genes: GAL_RS10680
   KEGG R01227

26. ATP:GMP phosphotransferase, EC 2.7.4.8
   ATP + H+ + GMP <-> ADP + GDP  (cytosol)
   Genes: gmk and phnN
   KEGG R00332

27. Deoxyguanosine:orthophosphate ribosyltransferase, EC 2.4.2.1, 2.4.2.4
   Phosphate + Deoxyguanosine <-> Guanine + deoxyribose-1-phosphate  (cytosol)
   Genes: deoD
   KEGG R01969

28. Guanine aminohydrolase, EC 3.5.4.3
   H2O + H+ + Guanine -> NH3 + XAN  (cytosol)
   Genes: GAL_RS05915 and guaD
   KEGG R01676

29. XMP:pyrophosphate phosphoribosyltransferase, EC 2.4.2.22, 2.4.2.8
   PRPP + XAN -> PPi + H+ + XMP  (cytosol)
   Genes: hpt or gpt
   KEGG R02142

30. Xanthosine-5'-phosphate:L-glutamine amido-ligase (AMP-forming), EC 6.3.5.2
   H2O + ATP + L-Glutamine + XMP -> PPi + AMP + L-Glutamate + 3 H+ + GMP  (cytosol)
   Genes: guaA
   KEGG R01231

31. Xanthosine 5'-phosphate phosphohydrolase, EC 3.1.3.5
   H2O + XMP -> Phosphate + Xanthosine  (cytosol)
   Genes: GAL_RS10680
   KEGG R02719

32. Xanthosine:orthophosphate ribosyltransferase, EC 2.4.2.-, 2.4.2.1
   Phosphate + Xanthosine <-> XAN + Ribose 1-phosphate  (cytosol)
   Genes: deoD
   KEGG R02297

33. Adenosine:phosphate alpha-D-ribosyltransferase, EC 2.4.2.1
   Phosphate + Adenosine <-> Adenine + Ribose 1-phosphate  (cytosol)
   Genes: deoD
   KEGG R01561

34. AMP:diphosphate phospho-D-ribosyltransferase, EC 2.4.2.7, 2.4.2.8
   PRPP + Adenine -> PPi + AMP + H+  (cytosol)
   Genes: GAL_RS14030
   KEGG R00190

35. Deoxyadenosine:orthophosphate ribosyltransferase, EC 2.4.2.1
   Phosphate + Deoxyadenosine <-> Adenine + deoxyribose-1-phosphate  (cytosol)
   Genes: deoD
   KEGG R02557

36. Deoxyinosine:orthophosphate ribosyltransferase, EC 2.4.2.1, 2.4.2.4
   Phosphate + Deoxyinosine <-> HYXN + deoxyribose-1-phosphate  (cytosol)
   Genes: deoD
   KEGG R02748

37. IMP:NAD+ oxidoreductase, EC 1.1.1.205
   H2O + NAD + IMP <-> NADH + H+ + XMP  (cytosol)
   Genes: guaB
   KEGG R01130

38. 1-(5-Phospho-D-ribosyl)-5-amino-4-imidazolecarboxylate carboxy-lyase, EC 4.1.1.21
   H+ + 5'-Phosphoribosyl-4-carboxy-5-aminoimidazole -> CO2 + AIR  (cytosol)
   Genes: (purE and GAL_RS04420) or GAL_RS04420 or purE
   KEGG R04209

39. 2'-Deoxyguanosine 5'-monophosphate phosphohydrolase, EC 3.1.3.5
   H2O + dGMP -> Phosphate + Deoxyguanosine  (cytosol)
   Genes: GAL_RS10680
   KEGG R01968

40. (S)-Ureidoglycolate:NADP+ oxidoreductase, EC 1.1.1.154
   NADP + Ureidoglycolate <-> NADPH + H+ + Oxalurate  (cytosol)
   Genes: GAL_RS18990
   KEGG R02936

41. (S)-Ureidoglycolate:NAD+ oxidoreductase, EC 1.1.1.154, 1.1.1.350
   NAD + Ureidoglycolate <-> NADH + H+ + Oxalurate  (cytosol)
   Genes: GAL_RS18990
   KEGG R02935

42. rxn04457
   5-Hydroxy-2-oxo-4-ureido-2,5-dihydro-1H-imidazole-5-carboxylate -> CO2 + (R)-Allantoin  (cytosol)
   KEGG R06605

43. 5-phosphoribosylamine:diphosphate phospho-alpha-D-ribosyltransferase (glutamate-amidating), EC 2.4.2.14
   H2O + L-Glutamine + PRPP -> PPi + L-Glutamate + H+ + 5-Phosphoribosylamine  (cytosol)
   Genes: purF
   KEGG R01072

44. 5-Phospho-D-ribosylamine:glycine ligase (ADP-forming), EC 6.3.4.13
   ATP + Glycine + 5-Phosphoribosylamine -> ADP + Phosphate + H+ + GAR  (cytosol)
   Genes: purD
   KEGG R04144

45. ATP:GDP phosphotransferase, EC 2.7.4.6
   ATP + GDP <-> ADP + GTP  (cytosol)
   Genes: ndk
   KEGG R00330

46. Adenosine 5'-monophosphate phosphohydrolase, EC 3.1.3.5
   H2O + AMP -> Phosphate + Adenosine  (cytosol)
   Genes: GAL_RS10680
   KEGG R00183

47. ATP:(d)GMP phosphotransferase, EC 2.7.4.12, 2.7.4.8
   ATP + H+ + dGMP <-> ADP + dGDP  (cytosol)
   Genes: gmk and phnN
   KEGG R02090

48. ATP:dGDP phosphotransferase, EC 2.7.4.6
   ATP + dGDP <-> ADP + dGTP  (cytosol)
   Genes: ndk
   KEGG R01857

49. 1-(5-Phosphoribosyl)-5-amino-4-carboxyimidazole:L-aspartate ligase (ADP-forming), EC 6.3.2.6
   ATP + L-Aspartate + 5'-Phosphoribosyl-4-carboxy-5-aminoimidazole -> ADP + Phosphate + H+ + SAICAR  (cytosol)
   Genes: purC
   KEGG R04591

50. ATP:IDP phosphotransferase, EC 2.7.4.6
   ATP + IDP <-> ADP + ITP  (cytosol)
   Genes: ndk
   KEGG R00722

51. ADPribose ribophosphohydrolase, EC 3.6.1.-, 3.6.1.13, 3.6.1.21
   H2O + ADPribose -> AMP + 2 H+ + ribose-5-phosphate  (cytosol)
   Genes: GAL_RS09795
   KEGG R01054_C00117xC03736

52. ATP:GTP 3'-diphosphotransferase, EC 2.7.6.5
   ATP + GTP <-> AMP + 2 H+ + Guanosine 5'-triphosphate,3'-diphosphate  (cytosol)
   Genes: GAL_RS01145
   KEGG R00429

53. ATP diphosphate-lyase (cyclizing; 3',5'-cyclic-AMP-forming), EC 4.6.1.1
   ATP -> PPi + H+ + cAMP  (cytosol)
   Genes: (GAL_RS08195 and GAL_RS16715 and GAL_RS16745 and GAL_RS15855 and GAL_RS00885 and GAL_RS16310) or (GAL_RS08195 and GAL_RS16715 and GAL_RS16745 and GAL_RS15855 and GAL_RS00885 and GAL_RS16310)
   KEGG R00089

54. Urea amidohydrolase, EC 3.5.1.5
   H2O + 2 H+ + Urea -> CO2 + 2 NH3  (cytosol)
   Genes: (ureC and GAL_RS16800 and GAL_RS16795) or (GAL_RS16810 and GAL_RS16790 and GAL_RS16815 and ureG)
   KEGG R00131

55. ATP:dAMP phosphotransferase, EC 2.7.4.11, 2.7.4.3
   ATP + H+ + dAMP <-> ADP + dADP  (cytosol)
   Genes: GAL_RS01580 and GAL_RS10300
   KEGG R01547

56. ATP:dADP phosphotransferase, EC 2.7.4.6
   ATP + dADP <-> ADP + dATP  (cytosol)
   Genes: ndk
   KEGG R01137

57. 2',3'-Cyclic AMP 3'-nucleotidohydrolase, EC 3.1.4.16
   H2O + 2',3'-Cyclic AMP -> H+ + 3'-AMP  (cytosol)
   Genes: GAL_RS07450 and GAL_RS01930
   KEGG R03537

58. 2',3'-Cyclic GMP 3'-nucleotidohydrolase, EC 3.1.4.16
   H2O + 2',3'-Cyclic GMP -> H+ + Gp  (cytosol)
   Genes: GAL_RS07450 and GAL_RS01930
   KEGG R05135

59. 2'-Deoxyadenosine 5'-monophosphate phosphohydrolase, EC 3.1.3.5
   H2O + dAMP -> Phosphate + Deoxyadenosine  (cytosol)
   Genes: GAL_RS10680
   KEGG R02088

60. ATP:sulfate adenylyltransferase, EC 2.7.7.4
   ATP + Sulfate -> PPi + APS  (cytosol)
   KEGG R00529

61. ATP:adenylylsulfate 3'-phosphotransferase, EC 2.7.1.25
   ATP + APS <-> ADP + 3-phosphoadenylylsulfate + H+  (cytosol)
   Genes: GAL_RS04455
   KEGG R00509

62. 2'-Deoxyguanosine 5'-triphosphate:oxydized-thioredoxin 2'-oxidoreductase, EC 1.17.4.2
   GTP + trdrd -> H2O + dGTP + trdox  (cytosol)
   KEGG R02020

63. 2'-Deoxyadenosine 5'-triphosphate:oxydized-thioredoxin 2'-oxidoreductase, EC 1.17.4.2
   ATP + trdrd -> H2O + dATP + trdox  (cytosol)
   KEGG R02014

Subsystem: Purine metabolism